Path2Models BMID000000142394: Butanoate metabolism
Organism: Acinetobacter baumannii D1279779
22 reactions and 36 genes.
The model assigns no subsystems; reactions are grouped by the KEGG pathway of their KEGG reaction, so a group may be only a fragment of its pathway. Arrows are two-way because the pipeline did not curate directions.

- H(+) + crotonoyl-CoA(4-) + FADH2 <=> H(+) + butanoyl-CoA + FAD in the intracellular. Butanoyl-CoA:oxygen 2-oxidoreductase (EC 1.3.3.6, 1.3.8.1, 1.3.8.7, 1.3.99.-, 1.3.99.2, 1.3.99.3), encoded by ABD1_23320. KEGG R01175.
- H(+) + NADH(2-) + crotonoyl-CoA(4-) <=> butanoyl-CoA + NAD(+) in the intracellular. Butanoyl-CoA:(acceptor) 2,3-oxidoreductase (EC 1.3.1.44, 1.3.8.1, 1.3.99.2), encoded by ABD1_23320. KEGG R01171.
- H(+) + NADH(2-) + acetoacetyl-CoA(4-) <=> (S)-3-hydroxybutanoyl-CoA(4-) + NAD(+) in the intracellular. (S)-3-Hydroxybutanoyl-CoA:NAD+ oxidoreductase (EC 1.1.1.157, 1.1.1.211, 1.1.1.35), encoded by ABD1_02830 or ABD1_27980 or ABD1_13520. KEGG R01975.
- H2O + crotonoyl-CoA(4-) <=> (S)-3-hydroxybutanoyl-CoA(4-) in the intracellular. (S)-3-Hydroxybutanoyl-CoA hydro-lyase (EC 4.2.1.-, 4.2.1.116, 4.2.1.17, 4.2.1.55), encoded by ABD1_01070 or ABD1_02830 or ABD1_13500 or ABD1_27980. KEGG R03026.
- (R)-3-hydroxybutanoyl-CoA(4-) <=> (S)-3-hydroxybutanoyl-CoA(4-) in the intracellular. (S)-3-Hydroxybutanoyl-CoA 3-epimerase (EC 5.1.2.3), encoded by ABD1_02830 or ABD1_27980. KEGG R03276.
- H(+) + acetoacetyl-CoA(4-) + NADPH <=> (S)-3-hydroxybutanoyl-CoA(4-) + NADP(+) in the intracellular. (S)-3-Hydroxybutanoyl-CoA:NADP+ oxidoreductase (EC 1.1.1.157, 1.1.1.35), encoded by ABD1_13520 or ABD1_02830 or ABD1_27980. KEGG R01976.
- 2 H(+) + succinate(2-) + NADPH <=> 4-oxobutanoate + H2O + NADP(+) in the intracellular. Succinate-semialdehyde:NADP+ oxidoreductase (EC 1.2.1.16, 1.2.1.79), encoded by ABD1_08030 or ABD1_31750. KEGG R00714.
- 2 H(+) + NADH(2-) + succinate(2-) <=> 4-oxobutanoate + H2O + NAD(+) in the intracellular. Succinate-semialdehyde:NAD+ oxidoreductase (EC 1.2.1.16, 1.2.1.24), encoded by ABD1_08030 or ABD1_31750. KEGG R00713.
- (R)-3-hydroxybutanoate + NAD(+) <=> H(+) + NADH(2-) + acetoacetate in the intracellular. (R)-3-Hydroxybutanoate:NAD+ oxidoreductase (EC 1.1.1.30), encoded by ABD1_17300. KEGG R01361.
- acetoacetate + acetyl-CoA(4-) <=> (3S)-3-hydroxy-3-methylglutaryl-CoA(5-) in the intracellular. (S)-3-hydroxy-3-methylglutaryl-CoA acetoacetate-lyase (acetyl-CoA-forming) (EC 4.1.3.4), encoded by ABD1_13690. KEGG R01360.
- acetoacetate + succinyl-CoA(5-) <=> acetoacetyl-CoA(4-) + succinate(2-) in the intracellular. succinyl-CoA:acetoacetate CoA-transferase (EC 2.8.3.5), encoded by ABD1_17260 or ABD1_17270. KEGG R00410.
- CoA + acetoacetyl-CoA(4-) <=> 2 acetyl-CoA(4-) in the intracellular. Acetyl-CoA:acetyl-CoA C-acetyltransferase (EC 2.3.1.16, 2.3.1.9), encoded by ABD1_17240 or ABD1_20580 or ABD1_27880 or ABD1_27970. KEGG R00238.
- CoA + pyruvate <=> acetyl-CoA(4-) + formate in the intracellular. Acetyl-CoA:formate C-acetyltransferase (EC 1.97.1.4, 2.3.1.54), encoded by ABD1_16920 or ABD1_16930 or ABD1_16940 or ABD1_16950 or ABD1_26510 or ABD1_28750 or ABD1_32220 or ABD1_32230. KEGG R00212.
- H(+) + CO(2) + reduced ferredoxin + acetyl-CoA(4-) <=> CoA + oxidized ferredoxin + pyruvate in the intracellular. pyruvate:ferredoxin 2-oxidoreductase (CoA-acetylating) (EC 1.2.7.-, 1.2.7.1), encoded by ABD1_16920 or ABD1_16930 or ABD1_16940 or ABD1_16950 or ABD1_26510 or ABD1_28750 or ABD1_32220 or ABD1_32230. KEGG R01196.
- H(+) + 2 pyruvate <=> CO(2) + 2-acetyllactate in the intracellular. pyruvate:pyruvate acetaldehydetransferase (decarboxylating) (EC 2.2.1.6, 4.1.3.18), encoded by ABD1_05120 or ABD1_05130 or ABD1_09100. KEGG R00006, R00226.
- (R)-malate(2-) + NAD(+) <=> NADH(2-) + CO(2) + pyruvate in the intracellular. (R)-Malate:NAD+ oxidoreductase (decarboxylating) (EC 1.1.1.83), encoded by ABD1_07990. KEGG R00215.
- H(+) + NADH(2-) + (R)-acetoin <=> (R,R)-butane-2,3-diol + NAD(+) in the intracellular. (R,R)-Butane-2,3-diol:NAD+ oxidoreductase (EC 1.1.1.4), encoded by ABD1_16960 or ABD1_16970. KEGG R02946.
- H(+) + NADH(2-) + butane-2,3-dione <=> (R)-acetoin + NAD(+) in the intracellular. (R)-Acetoin:NAD+ oxidoreductase (EC 1.1.1.303, 1.1.1.4, 1.1.1.5), encoded by ABD1_16960 or ABD1_16970. KEGG R02855.
- 4-oxobutanoate + L-alanine zwitterion <=> 4-aminobutanoate + pyruvate in the intracellular. 4-aminobutyrate transaminase (pyruvate dependent) (EC 2.6.1.-, 2.6.1.96), encoded by ABD1_31760. KEGG R10178.
- 4-oxobutanoate + L-glutamate <=> 4-aminobutanoate + 2-oxoglutarate in the intracellular. 4-aminobutanoate:2-oxoglutarate aminotransferase (EC 2.6.1.19), encoded by ABD1_31760. KEGG R01648.
- succinate(2-) + Ubiquinone <=> Ubiquinol + fumarate(2-) in the intracellular. Succinate:ubiquinone oxidoreductase (EC 1.3.5.1), encoded by ABD1_26540 or ABD1_26550 or ABD1_26560 or ABD1_26570. KEGG R02164.
- CoA + poly(3-hydroxybutyrate) <=> (R)-3-hydroxybutanoyl-CoA(4-) in the intracellular. R04254 (EC 2.3.1.-), encoded by ABD1_22210. KEGG R04254.

Genes: ABD1_23320, ABD1_02830, ABD1_27980, ABD1_13520, ABD1_01070, ABD1_13500, ABD1_17240, ABD1_20580, ABD1_27880, ABD1_27970, ABD1_13690, ABD1_17300, ABD1_17260, ABD1_17270, ABD1_08030, ABD1_31750, ABD1_31760, ABD1_05120, ABD1_05130, ABD1_09100, ABD1_22210, ABD1_07990, ABD1_16960, ABD1_16970, ABD1_16920, ABD1_16930, ABD1_16940, ABD1_16950, ABD1_26510, ABD1_28750, ABD1_32220, ABD1_32230, ABD1_26540, ABD1_26550, ABD1_26560, ABD1_26570